# Glycerophospholipid metabolism - Listeria monocytogenes serotype 7 SLCC2482
KEGG pathway lmz00564
Organism: Listeria monocytogenes serotype 7 SLCC2482 (Prokaryotes > Bacteria > Bacilli > Listeria)
Projected from a reference pathway through KEGG orthologs, so not all of it need apply to this organism.
Class: Metabolism > Lipid metabolism

Reactions:
* Phosphatidate => CDP-diacylglycerol. CTP + Phosphatidate <=> Diphosphate + CDP-diacylglycerol (R01799, EC 2.7.7.41). Catalysed by phosphatidate cytidylyltransferase: cdsA (LMOSLCC2482_1367).
* 1,2-Diacyl-sn-glycerol => Phosphatidate. ATP + 1,2-Diacyl-sn-glycerol <=> ADP + Phosphatidate (R02240, EC 2.7.1.107). Catalysed by diacylglycerol kinase (ATP): LMOSLCC2482_1814.
* Phosphatidylcholine => Choline phosphate + 1,2-Diacyl-sn-glycerol. Phosphatidylcholine + H2O <=> 1,2-Diacyl-sn-glycerol + Choline phosphate (R01312, EC 3.1.4.3). Catalysed by phospholipase C: plcB (LMOSLCC2482_0205).
* sn-Glycero-3-phosphocholine => sn-Glycerol 3-phosphate + Choline. sn-Glycero-3-phosphocholine + H2O <=> Choline + sn-Glycerol 3-phosphate (R01030, EC 3.1.4.46). Catalysed by glycerophosphoryl diester phosphodiesterase: LMOSLCC2482_0618, LMOSLCC2482_1342.
* sn-Glycerol 3-phosphate <=> Glycerone phosphate. sn-Glycerol 3-phosphate + NAD+ <=> Glycerone phosphate + NADH + H+ (R00842, EC 1.1.1.94). Catalysed by glycerol-3-phosphate dehydrogenase (NAD(P)+): gpsA (LMOSLCC2482_1997).
* 1-Acyl-sn-glycerol 3-phosphate => Phosphatidate. Phosphatidate + CoA <=> 1-Acyl-sn-glycerol 3-phosphate + Acyl-CoA (R02241, EC 2.3.1.51). Catalysed by 1-acyl-sn-glycerol-3-phosphate acyltransferase: LMOSLCC2482_1708.
* sn-Glycerol 1-phosphate => Heptaprenylglyceryl phosphate. sn-Glycerol 1-phosphate + all-trans-Heptaprenyl diphosphate <=> Heptaprenylglyceryl phosphate + Diphosphate (R12699, EC 2.5.1.-). Catalysed by heptaprenylglyceryl phosphate synthase: pcrB (LMOSLCC2482_1821).
* Heptaprenylglycerol => Diacetylheptaprenylglycerol. Heptaprenylglycerol + 2 Acetyl-CoA <=> Diacetylheptaprenylglycerol + 2 CoA (R12701, EC 2.3.1.-). Catalysed by heptaprenylglycerol acetyltransferase: LMOSLCC2482_2483.
* sn-Glycerol 3-phosphate <=> Glycerone phosphate. sn-Glycerol 3-phosphate + NADP+ <=> Glycerone phosphate + NADPH + H+ (R00844, EC 1.1.1.94). Catalysed by glycerol-3-phosphate dehydrogenase (NAD(P)+): gpsA.
* sn-Glycerol 3-phosphate <=> Glycerone phosphate. sn-Glycerol 3-phosphate + FAD <=> Glycerone phosphate + FADH2 (R00848, EC 1.1.5.3). Catalysed by glycerol-3-phosphate dehydrogenase: glpD (LMOSLCC2482_1343).
* sn-Glycerol 3-phosphate => CDP-glycerol. CTP + sn-Glycerol 3-phosphate <=> Diphosphate + CDP-glycerol (R00856, EC 2.7.7.39). Catalysed by glycerol-3-phosphate cytidylyltransferase: tagD (LMOSLCC2482_1133).
* sn-Glycerol 3-phosphate => 1-Acyl-sn-glycerol 3-phosphate. Acyl phosphate + sn-Glycerol 3-phosphate <=> 1-Acyl-sn-glycerol 3-phosphate + Orthophosphate (R12241, EC 2.3.1.275). Catalysed by acyl phosphate:glycerol-3-phosphate acyltransferase: LMOSLCC2482_1333.
* Phosphatidylethanolamine => Ethanolamine phosphate + 1,2-Diacyl-sn-glycerol. Phosphatidylethanolamine + H2O <=> 1,2-Diacyl-sn-glycerol + Ethanolamine phosphate (R02052, EC 3.1.4.3). Catalysed by phospholipase C: plcB.
* Ethanolamine <=> Acetaldehyde. Ethanolamine <=> Acetaldehyde + Ammonia (R00749, EC 4.3.1.7). Catalysed by ethanolamine ammonia-lyase large subunit: eutB (LMOSLCC2482_1215); ethanolamine ammonia-lyase small subunit: eutC (LMOSLCC2482_1216); ethanolamine utilization protein EutA: eutA (LMOSLCC2482_1214).
* sn-Glycero-3-phosphoethanolamine => Ethanolamine + sn-Glycerol 3-phosphate. sn-Glycero-3-phosphoethanolamine + H2O <=> Ethanolamine + sn-Glycerol 3-phosphate (R01470, EC 3.1.4.46). Catalysed by glycerophosphoryl diester phosphodiesterase: LMOSLCC2482_0618, LMOSLCC2482_1342.
* CDP-diacylglycerol => Phosphatidylglycerophosphate. CDP-diacylglycerol + sn-Glycerol 3-phosphate <=> CMP + Phosphatidylglycerophosphate (R01801, EC 2.7.8.5). Catalysed by CDP-diacylglycerol---glycerol-3-phosphate 3-phosphatidyltransferase: pgsA (LMOSLCC2482_1450).
* Phosphatidylglycerol => 1,2-Diacyl-sn-glycerol + 1,2-Diacyl-sn-glycerol. Phosphatidylglycerol + H2O <=> 1,2-Diacyl-sn-glycerol + sn-Glycerol 3-phosphate (R02027, EC 3.1.4.3). Catalysed by phospholipase C: plcB.
* Phosphatidylglycerol => Cardiolipin. 2 Phosphatidylglycerol <=> Cardiolipin + Glycerol (R07390, EC 2.7.8.-). Catalysed by cardiolipin synthase A/B: cls-1 (LMOSLCC2482_0008), cls-2 (LMOSLCC2482_2507).
